Methylococcus_capsulatus_Bath-GEM_v1.0 (xinlia/BuildGEM): Glycolysis / Gluconeogenesis
Organism: Methylococcus capsulatus str. Bath
19 reactions and 23 genes.
The model file names no subsystems; reactions are grouped by the subsystem or pathway that their identifiers have in BiGG, VMH, KEGG or MetaCyc, so a group may be only a fragment of its pathway.

- ethanol + NADP(+) => acetaldehyde + H(+) + NADPH in the cytosol. Alcohol dehydrogenase (ethanol, NADP) (EC 1.1.1.1, 1.1.1.184, 1.1.1.2), encoded by MCA_RS01470 or MCA_RS03830 or MCA_RS03850 or MCA_RS03865.
- dihydrolipoylprotein + NAD(+) => H(+) + lipoylprotein + NADH(2-) in the cytosol. Glycine-cleavage complex (EC 1.8.1.4), encoded by lpdA. Closed in the default model.
- D-glyceraldehyde 3-phosphate + NAD(+) + phosphate <=> 3-phosphonato-D-glyceroyl phosphate(4-) + H(+) + NADH(2-) in the cytosol. Glyceraldehyde-3-phosphate dehydrogenase (EC 1.2.1.12, 1.2.1.59), encoded by gap.
- 3-phosphonato-D-glyceroyl phosphate(4-) + ADP <=> 3-phospho-D-glycerate + ATP in the cytosol. Phosphoglycerate kinase (EC 2.7.2.3), encoded by MCA_RS09890.
- 3-phospho-D-glycerate <=> 2-phospho-D-glycerate in the cytosol. Phosphoglycerate mutase (EC 5.4.2.1, 5.4.2.11, 5.4.2.12), encoded by gpmI or MCA_RS06160.
- 2-phospho-D-glycerate <=> H2O + phosphoenolpyruvate in the cytosol. Enolase (EC 4.2.1.11), encoded by eno or eno.
- ADP + H(+) + phosphoenolpyruvate => ATP + pyruvate in the cytosol. Pyruvate kinase (EC 2.7.1.40), encoded by pyk or ndk.
- CoA + NAD(+) + pyruvate => acetyl-CoA(4-) + CO(2) + NADH(2-) in the cytosol. Pyruvate dehydrogenase (EC 1.2.1, 1.2.1.51, 1.2.4.1), encoded by aceE or aceF or lpdA.
- CoA + 2 oxidized ferredoxin + 3 H(+) + pyruvate => acetyl-CoA(4-) + CO(2) + 2 reduced ferredoxin in the cytosol. Pyruvate ferredoxin oxidoreductase (EC 1.2.7.1, 1.2.7.11), encoded by nifJ.
- ATP + alpha-D-glucose <=> ADP + alpha-D-glucose 6-phosphate(2-) + H(+) in the cytosol. Glucokinase/hexokinase (glc-A) (EC 2.7.1.1, 2.7.1.2), encoded by glk.
- alpha-D-glucose 6-phosphate(2-) <=> beta-D-glucose 6-phosphate(2-) in the cytosol. Glucose-6-phosphate isomerase (EC 5.1.3.15, 5.3.1.9), encoded by pgi.
- ADP + beta-D-glucose 6-phosphate(2-) + H(+) => ATP + D-glucopyranose in the cytosol. Hexokinase (D-glucose:ATP) (EC 2.7.1.1, 2.7.1.2), encoded by glk.
- beta-D-fructofuranose 6-phosphate(2-) <=> beta-D-glucose 6-phosphate(2-) in the cytosol. Glucose-6-phosphate isomerase (EC 5.3.1.9), encoded by pgi.
- alpha-D-glucose 6-phosphate(2-) <=> alpha-D-glucose 1-phosphate(2-) in the cytosol. Phosphoglucomutase (EC 5.4.2.2, 5.4.2.5), encoded by MCA_RS03015 or MCA2782.
- ATP + alpha-D-glucose 1-phosphate(2-) + H(+) => ADP-D-glucose + diphosphate(3-) in the cytosol. Glucose-1-phosphate adenylyltransferase (EC 2.7.7.27), encoded by glgC.
- beta-D-fructofuranose 6-phosphate(2-) + diphosphate(3-) <=> D-fructofuranose 1,6-bisphosphate(4-) + H(+) + phosphate in the cytosol. Phosphofructokinase (ppi-dependent (EC 2.7.1.90), encoded by MCA_RS06170.
- D-fructofuranose 1,6-bisphosphate(4-) <=> glycerone phosphate + D-glyceraldehyde 3-phosphate in the cytosol. Fructose-bisphosphate aldolase (EC 4.1.2.13), encoded by fba or fba.
- glycerone phosphate <=> D-glyceraldehyde 3-phosphate in the cytosol. Triose-phosphate isomerase (EC 5.3.1.1), encoded by tpiA.
- beta-D-fructofuranose 6-phosphate(2-) <=> alpha-D-glucose 6-phosphate(2-) in the cytosol. Glucose-6-phosphate isomerase (g6p-A) (EC 5.3.1.9), encoded by pgi.